One subsystem of bg11-EX_photon_e478.046-treatment_5h_37.5Context_Model (extrevaro/e-merlin), a genome-scale metabolic model of an organism or community that the file does not name: 8 reactions and 8 genes.
The model file names no subsystems; reactions are grouped by the subsystem or pathway that their identifiers have in BiGG, VMH, KEGG or MetaCyc, so a group may be only a fragment of its pathway.

1. Formate-tetrahydrofolate ligase, EC 6.3.4.3
   ATP C10H12N5O13P3 + 5,6,7,8-Tetrahydrofolate + Formate => ADP C10H12N5O10P2 + Phosphate + 10-Formyltetrahydrofolate  (cytosol)

2. Methenyltetrahydrofolate cyclohydrolase, EC 1.5.1.15, 3.5.4.9
   H2O + 5,10-Methenyltetrahydrofolate <=> H+ + 10-Formyltetrahydrofolate  (cytosol)
   Genes: SGL_RS13155

3. 2-amino-4-hydroxy-6-hydroxymethyldihydropteridine diphosphokinase
   ATP C10H12N5O13P3 + 2 Amino 4 hydroxy 6 hydroxymethyl 7 8 dihydropteridine C7H9N5O2 => H+ + AMP C10H12N5O7P + 2 Amino 4 hydroxy 6 hydroxymethyl 7 8 dihydropteridine diphosphate C7H8N5O8P2  (cytosol)
   Genes: SGL_RS02755

4. Dihydropteroate synthase, EC 2.5.1.15
   2 Amino 4 hydroxy 6 hydroxymethyl 7 8 dihydropteridine diphosphate C7H8N5O8P2 + 4-Aminobenzoate => Diphosphate + Dihydropteroate  (cytosol)
   Genes: SGL_RS05470

5. Glycolaldehyde dehydrogenase, EC 1.2.1.21
   H2O + NAD+ + Glycolaldehyde => 2 H+ + NADH + Glycolate C2H3O3  (cytosol)
   Genes: SGL_RS15360

6. Glycine Cleavage System, EC 1.4.4.2, 1.8.1.4, 2.1.2.10
   NAD+ + 5,6,7,8-Tetrahydrofolate + Glycine => NADH + CO2 + Ammonium + 5,10-Methylenetetrahydrofolate  (cytosol)
   Genes: SGL_RS07170 and SGL_RS11955 and SGL_RS12745

7. 5,10-methylenetetrahydrofolate reductase (NADH), EC 1.5.1.20
   2 H+ + NADH + 5,10-Methylenetetrahydrofolate => NAD+ + 5-Methyltetrahydrofolate  (cytosol)
   Genes: SGL_RS07805

8. Methylenetetrahydrofolate dehydrogenase (NADP), EC 1.5.1.5
   NADP+ + 5,10-Methylenetetrahydrofolate => NADPH + 5,10-Methenyltetrahydrofolate  (cytosol)
   Genes: SGL_RS13155

Subsystem: Folate Metabolism